One subsystem of 777.26 (emmamglass/PATHGENN), a genome-scale metabolic model of Coxiella burnetii: 3 reactions and 4 genes.
The model file names no subsystems; reactions are grouped by the subsystem or pathway that their identifiers have in BiGG, VMH, KEGG or MetaCyc, so a group may be only a fragment of its pathway.
The model names genes by KEGG entries, such as mbas:ALGA_3468. These are probably homologs, not this organism's own genes.

- 3-Sulfinoalanine + H+ -> Hypotaurine + CO2 in the cytosol. 3-Sulfino-L-alanine carboxy-lyase (EC 4.1.1.15, 4.1.1.29), encoded by mbas:ALGA_3468 or mgm:Mmc1_1171 or mpro:BJP34_25730.
- L-Cysteate + H+ -> Taurine + CO2 in the cytosol. 3-Sulfo-L-Alanine Carboxy-Lyase (Taurine-Forming) (EC 4.1.1.-, 4.1.1.15, 4.1.1.29), encoded by mbas:ALGA_3468 or mgm:Mmc1_1171 or mpro:BJP34_25730.
- ATP + Acetate <-> Acetylphosphate + ADP in the cytosol. Acetate Kinase (Ec:2.7.2.1) (EC 2.7.2.15), encoded by achr:C2U31_11105.

Genes: mbas:ALGA_3468, mgm:Mmc1_1171, mpro:BJP34_25730, achr:C2U31_11105

Subsystem: Taurine and hypotaurine metabolism